Valine, leucine, and isoleucine metabolism in Clostridium beijerinckii NCIMB 8052
Subsystem of Clostridium beijerinckii NCIMB 8052 (jmcamza/biotech-strains-gems), a genome-scale metabolic model of Clostridium beijerinckii NCIMB 8052. It holds 15 reactions and 15 genes.
The model file names no subsystems; reactions are grouped by the subsystem or pathway that their identifiers have in BiGG, VMH, KEGG or MetaCyc, so a group may be only a fragment of its pathway.

- H+ + 2 Pyruvate → (S)-2-Acetolactate + CO2 in the cytosol. Acetolactate synthase (EC 2.2.1.6), encoded by ilvB [WP_011967569_1] or KDJ94_RS14425 [WP_012058936_1] or (ilvN [WP_011967564_1] and ilvB [WP_011967569_1]) or (ilvN [WP_011967564_1] and KDJ94_RS15135 [WP_012059070_1]) or (ilvB [WP_012058855_1] and ilvN [WP_012058856_1]).
- (R)-2,3-Dihydroxy-3-methylbutanoate + NADP+ ⇌ (S)-2-Acetolactate + H+ + NADPH in the cytosol. Ketol-acid reductoisomerase (2,3-dihydroxy-3-methylbutanoate) (EC 1.1.1.86), encoded by ilvC [WP_011967570_1].
- (R)-2,3-Dihydroxy-3-methylbutanoate → 3-Methyl-2-oxobutanoate + H2O in the cytosol. Dihydroxy-acid dehydratase (2,3-dihydroxy-3-methylbutanoate) (EC 4.2.1.9), encoded by ilvD [WP_011968838_1] or ilvD [WP_012060252_1].
- 3-Methyl-2-oxobutanoate + Acetyl-CoA + H2O → 3-Carboxy-3-hydroxy-4-methylpentanoate + CoA + H+ in the cytosol. 2-isopropylmalate synthase (EC 2.3.3.13), encoded by cimA [WP_011967565_1] or KDJ94_RS11520 [WP_012058401_1].
- 2-Isopropylmaleate + H2O ⇌ 3-Carboxy-3-hydroxy-4-methylpentanoate in the cytosol. 2-isopropylmalate hydratase (EC 4.2.1.33), encoded by leuC [WP_011967566_1] and leuD [WP_011967567_1].
- 2-Oxoglutarate + L-Valine ⇌ 3-Methyl-2-oxobutanoate + L-Glutamate in the cytosol. Valine transaminase (EC 2.6.1.6), encoded by KDJ94_RS05640 [WP_011968386_1] or KDJ94_RS22600 [WP_012060470_1].
- 2-Oxoglutarate + L-Isoleucine ⇌ (S)-3-Methyl-2-oxopentanoate + L-Glutamate in the cytosol. Isoleucine transaminase (EC 2.6.1.42), encoded by KDJ94_RS05640 [WP_011968386_1] or KDJ94_RS22600 [WP_012060470_1].
- 2-Oxoglutarate + L-Leucine ⇌ 4-Methyl-2-oxopentanoate + L-Glutamate in the cytosol. Leucine transaminase (EC 2.6.1.67), encoded by KDJ94_RS05640 [WP_011968386_1] or KDJ94_RS22600 [WP_012060470_1].
- 3-Carboxy-2-hydroxy-4-methylpentanoate + NAD+ → 3-Carboxy-4-methyl-2-oxopentanoate + H+ + NADH in the cytosol. 3-isopropylmalate dehydrogenase (EC 1.1.1.85), encoded by leuB [WP_011967568_1].
- 3-Carboxy-4-methyl-2-oxopentanoate + H+ → 4-Methyl-2-oxopentanoate + CO2 in the cytosol. 2-Oxo-4-methyl-3-carboxypentanoate decarboxylation (EC 1.1.1.85), spontaneous (no gene).
- 3-Carboxy-2-hydroxy-4-methylpentanoate ⇌ 2-Isopropylmaleate + H2O in the cytosol. 3-isopropylmalate dehydratase (EC 4.2.1.33), encoded by leuC [WP_011967566_1] and leuD [WP_011967567_1].
- L-Threonine → 2-Oxobutanoate + Ammonium in the cytosol. L-threonine deaminase (EC 4.3.1.19), encoded by ilvA [WP_011968888_1] or KDJ94_RS11815 [WP_012058456_1].
- 2-Oxobutanoate + H+ + Pyruvate → (S)-2-Aceto-2-hydroxybutanoate + CO2 in the cytosol. 2-aceto-2-hydroxybutanoate synthase (EC 2.2.1.6), encoded by (ilvN [WP_011967564_1] and ilvB [WP_011967569_1]) or (ilvN [WP_011967564_1] and KDJ94_RS14425 [WP_012058936_1]) or (ilvN [WP_011967564_1] and KDJ94_RS15135 [WP_012059070_1]) or (ilvB [WP_012058855_1] and ilvN [WP_012058856_1]).
- (S)-2-Aceto-2-hydroxybutanoate + H+ + NADPH ⇌ (R)-2,3-Dihydroxy-3-methylpentanoate + NADP+ in the cytosol. Ketol-acid reductoisomerase (2-Acetolactate) (EC 1.1.1.86), encoded by ilvC [WP_011967570_1].
- (R)-2,3-Dihydroxy-3-methylpentanoate → (S)-3-Methyl-2-oxopentanoate + H2O in the cytosol. Dihydroxy-acid dehydratase (2,3-dihydroxy-3-methylpentanoate) (EC 4.2.1.9), encoded by ilvD [WP_011968838_1] or ilvD [WP_012060252_1].

Genes: ilvN, ilvB, KDJ94_RS14425, KDJ94_RS15135, ilvD, KDJ94_RS05640, KDJ94_RS22600, leuB, leuC, leuD, cimA, KDJ94_RS11520, ilvC, ilvA, KDJ94_RS11815